AUG15_reduced_model_CF_ZeLa_P6_Bio146 (LewisLabUCSD/iCHO3K): GLYCINE, SERINE, ALANINE AND THREONINE METABOLISM
Organism: an organism or community that the file does not name
17 reactions and 19 genes.

1. Aldose reductase, EC 1.2.1.19, 1.2.1.23, 1.2.1.49
   h2o + NADP+ + methylglyoxal => 2 H+ + NADPH + pyruvate  (cytosol)
   Genes: Akr1b1

2. L-Serine:pyruvate aminotransferase Glycine, serine and threonine metabolism EC:2.6.1.51
   pyruvate + l-serine => l-alanine + hydroxypyruvate  (cytosol)
   Genes: Agxt

3. p-cumic alcohol:NAD+ oxidoreductase Glycine, serine and threonine metabolism EC:1.2.1.8
   h2o + NAD+ + betaine aldehyde <=> 2 H+ + NADH + glycine betaine  (cytosol)
   Genes: Aldh7a1 or Aldh9a1

4. p-Cumic alcohol:NADP+ oxidoreductase Glycine, serine and threonine metabolism EC:1.2.1.8
   h2o + NADP+ + betaine aldehyde <=> 2 H+ + NADPH + glycine betaine  (cytosol)
   Genes: Aldh7a1

5. glycine hydroxymethyltransferase, reversible, mitochondrial, EC 2.1.2.1
   5,6,7,8-tetrahydrofolate + l-serine <=> glycine + h2o + 5,10-methylenetetrahydrofolate  (mitochondrion)
   Genes: Shmt2 or Shmt1

6. 5-aminolevulinate synthase, EC 2.3.1.37
   glycine + H+ + succinyl-coa => CoA + co2 + 5-amino-4-oxopentanoate  (mitochondrion)
   Genes: Alas2 or Alas1

7. glycine-cleavage complex (lipoamide), mitochondrial, EC 1.4.4.2
   glycine + H+ + lipoamide c8h15nos2 <=> co2 + s aminomethyldihydrolipoamide c9h21n2os2  (mitochondrion)
   Genes: Gldc and (Gcsh or LOC100756550)

8. glycine-cleavage system (lipoamide) irreversible, mitochondrial, EC 2.1.2.10
   s aminomethyldihydrolipoamide c9h21n2os2 + 5,6,7,8-tetrahydrofolate => ammonium + dihydrolipoamide c8h17nos2 + 5,10-methylenetetrahydrofolate  (mitochondrion)
   Genes: Amt and (Gcsh or LOC100756550)

9. dihydrolipoamide dehydrogenase, EC 1.8.1, 1.8.1.4
   NAD+ + dihydrolipoamide c8h17nos2 <=> H+ + NADH + lipoamide c8h15nos2  (mitochondrion)
   Genes: Dld and (Gcsh or LOC100756550)

10. glycine-cleavage complex (lipoylprotein), mitochondrial, EC 1.4.4.2
   glycine + H+ + lipoylprotein s2x <=> co2 + s aminomethyldihydrolipoylprotein ch6ns2x  (mitochondrion)
   Genes: Gldc and (Gcsh or LOC100756550)

11. glycine-cleavage complex (lipoylprotein) irreversible, mitochondrial, EC 2.1.2.10
   5,6,7,8-tetrahydrofolate + s aminomethyldihydrolipoylprotein ch6ns2x => ammonium + 5,10-methylenetetrahydrofolate + dihydrolipolprotein h2s2x  (mitochondrion)
   Genes: Amt and (Gcsh or LOC100756550)

12. glycine-cleavage complex (lipoylprotein), mitochondrial, EC 1.8.1.4
   NAD+ + dihydrolipolprotein h2s2x <=> H+ + NADH + lipoylprotein s2x  (mitochondrion)
   Genes: Dld or LOC100774281

13. Glycolate:Oxygen 2-Oxidoreductase
   o2 + glycolate c2h3o3 => hydrogen peroxide + glyoxylate  (cytosol)
   Genes: Hao1 or Hao2

14. phosphoglycerate dehydrogenase, EC 1.1.1.95
   NAD+ + 3-phospho-d-glycerate => H+ + NADH + 3-phosphohydroxypyruvate  (cytosol)
   Genes: Phgdh

15. phosphoserine transaminase, EC 2.6.1.52
   l-glutamate(1-) + 3-phosphohydroxypyruvate => 2-oxoglutarate + o-phospho-l-serine  (cytosol)
   Genes: Psat1

16. phosphoserine phosphatase (L-serine), EC 3.1.3.3
   h2o + o-phospho-l-serine => phosphate + l-serine  (cytosol)
   Genes: Psph

17. glycine hydroxymethyltransferase, reversible, EC 2.1.2.1
   l-serine + 5,6,7,8-tetrahydrofolate <=> h2o + glycine + 5,10-methylenetetrahydrofolate  (cytosol)
   Genes: Shmt1